KBase model GCF_001020985.1: Transport, extracellular
Organism: Corynebacterium mustelae
3 reactions and 3 genes.
The model file names no subsystems; reactions are grouped by the subsystem or pathway that their identifiers have in BiGG, VMH, KEGG or MetaCyc, so a group may be only a fragment of its pathway.

reaction | equation | compartment | EC | gene rule | PMID
rxn05221_c0: Na+/Proline-L symporter | L-Proline [extracellular space] + Na+ [extracellular space] <=> L-Proline [cytosol] + Na+ [cytosol] | several | - | CMUST_RS06105 and CMUST_RS01895 | -
rxn05602_c0: L-lactate reversible transport via proton symport | H+ [extracellular space] + L-Lactate [extracellular space] <=> H+ [cytosol] + L-Lactate [cytosol] | several | - | CMUST_RS06170 | -
rxn05514_c0: calcium transport in/out via proton antiporter | Ca2+ [extracellular space] + H+ [cytosol] => Ca2+ [cytosol] + H+ [extracellular space] | several | 2.A.19.-.- | - | -

Genes: CMUST_RS06105, CMUST_RS01895, CMUST_RS06170